Pathway: C5-Branched dibasic acid metabolism - Curtobacterium sp. SGAir0471
KEGG pathway cug00660
Organism: Curtobacterium sp. SGAir0471 (Prokaryotes > Bacteria > Actinomycetota > Curtobacterium)
Projected from a reference pathway through KEGG orthologs, so not all of it need apply to this organism.
Class: Metabolism > Carbohydrate metabolism

## Isoleucine biosynthesis, pyruvate => 2-oxobutanoate (module M00535, partly present)
(1) Pyruvate => (R)-2-Methylmalate. Reaction R07399. No gene is listed for this step.
(2) (R)-2-Methylmalate <=> 2-Methylmaleate. (R)-2-Methylmalate <=> 2-Methylmaleate + H2O (R03896, EC 4.2.1.35). Catalysed by 3-isopropylmalate/(R)-2-methylmalate dehydratase large subunit: leuC (C1N91_09980); 3-isopropylmalate/(R)-2-methylmalate dehydratase small subunit: leuD (C1N91_09975).
(3) 2-Methylmaleate <=> D-erythro-3-Methylmalate. 2-Methylmaleate + H2O <=> D-erythro-3-Methylmalate (R03898, EC 4.2.1.35). Catalysed by 3-isopropylmalate/(R)-2-methylmalate dehydratase large subunit: leuC; 3-isopropylmalate/(R)-2-methylmalate dehydratase small subunit: leuD.
(4) D-erythro-3-Methylmalate <=> 2-Oxobutanoate. 2-Oxobutanoate + CO2 + NADH + H+ <=> D-erythro-3-Methylmalate + NAD+ (R00994, EC 1.1.1.85). Catalysed by 3-isopropylmalate dehydrogenase: C1N91_10140.

## Further reactions
- Pyruvate => (S)-2-Acetolactate. (S)-2-Acetolactate + CO2 <=> 2 Pyruvate (R00226, EC 2.2.1.6). Catalysed by acetolactate synthase I/II/III large subunit: C1N91_10175; acetolactate synthase I/III small subunit: C1N91_10170.
- Itaconate <=> Itaconyl-CoA. ATP + Itaconate + CoA <=> ADP + Orthophosphate + Itaconyl-CoA (R02404, EC 6.2.1.5). Catalysed by succinyl-CoA synthetase alpha subunit: C1N91_14930; succinyl-CoA synthetase beta subunit: C1N91_14935.
